# 2-Oxocarboxylic acid metabolism - Harmonia axyridis (harlequin ladybird)
KEGG pathway haxr01210
Organism: Harmonia axyridis (harlequin ladybird) (Eukaryotes > Animals > Insects > Coleoptera)
The steps and any description are KEGG's general ones. This genome's genes are matched to them by orthology.
Only part of this genome's gene assignments is listed here.
Class: Pathway map

2-Oxocarboxylic acids, also called 2-oxo acids and alpha-keto acids, are the most elementary set of metabolites that includes pyruvate (2-oxopropanoate), 2-oxobutanoate, oxaloacetate (2-oxosuccinate) and 2-oxoglutarate. This diagram illustrates the architecture of chain extension and modification reaction modules for 2-oxocarboxylic acids. The chain extension module RM001 is a tricarboxylic pathway where acetyl-CoA derived carbon is used to extend the chain length by one. The chain modification modules RM002 (including RM032) and RM033, together with a reductive amination step (RC00006 or RC00036), generate basic and branched-chain amino acids, respectively. The modification module RM030 is used in the biosynthesis of glucosinolates, a class of plant secondary metabolites, for conversion to oxime followed by addition of thio-glucose moiety. Furthermore, the chain extension from 2-oxoadipate to 2-oxosuberate is followed by coenzyme B biosynthesis in methonogenic archaea.

Citrate cycle, first carbon oxidation, oxaloacetate => 2-oxoglutarate (module M00010, complete in this genome):
(1) Oxaloacetate + Acetyl-CoA => Citrate. Citrate + CoA <=> Acetyl-CoA + H2O + Oxaloacetate (R00351, EC 2.3.3.1). Catalysed by citrate synthase: kdn (123678977).
(2) Citrate => Isocitrate. Reaction R01325 then R01900 or R01324.
(3) Isocitrate => 2-Oxoglutarate. Isocitrate + NADP+ <=> Oxalosuccinate + NADPH + H+ (R01899, EC 1.1.1.42). Catalysed by isocitrate dehydrogenase: 123679265, 123681071. Then: Oxalosuccinate <=> 2-Oxoglutarate + CO2 (R00268, EC 1.1.1.42). Catalysed by isocitrate dehydrogenase: 123679265, 123681071. Alternatively: Isocitrate + NADP+ <=> 2-Oxoglutarate + CO2 + NADPH + H+ (R00267, EC 1.1.1.42). Catalysed by isocitrate dehydrogenase: 123679265, 123681071. Alternatively: Isocitrate + NAD+ <=> 2-Oxoglutarate + CO2 + NADH + H+ (R00709, EC 1.1.1.41). Catalysed by isocitrate dehydrogenase (NAD+): Idh3a (123676221).

Further reactions:
3-Methyl-2-oxobutanoic acid <=> L-Valine. L-Valine + 2-Oxoglutarate <=> 3-Methyl-2-oxobutanoic acid + L-Glutamate (R01214, EC 2.6.1.42). Catalysed by branched-chain amino acid aminotransferase: Bcat (123677099).
(S)-3-Methyl-2-oxopentanoic acid <=> L-Isoleucine. L-Isoleucine + 2-Oxoglutarate <=> (S)-3-Methyl-2-oxopentanoic acid + L-Glutamate (R02199, EC 2.6.1.42). Catalysed by branched-chain amino acid aminotransferase: Bcat.
Links 2-Oxoglutarate + L-Phenylalanine and L-Glutamate + Phenylpyruvate. L-Phenylalanine + 2-Oxoglutarate <=> Phenylpyruvate + L-Glutamate (R00694, EC 2.6.1.1). Catalysed by aspartate aminotransferase, cytoplasmic: Got1 (123678359); aspartate aminotransferase, mitochondrial: Got2 (123678453).
Links 2-Oxoglutarate + L-Tyrosine and L-Glutamate + 3-(4-Hydroxyphenyl)pyruvate. L-Tyrosine + 2-Oxoglutarate <=> 3-(4-Hydroxyphenyl)pyruvate + L-Glutamate (R00734, EC 2.6.1.1). Catalysed by aspartate aminotransferase, cytoplasmic: Got1; aspartate aminotransferase, mitochondrial: Got2.
2-Oxoglutarate => Succinyl-CoA. 2-Oxoglutarate + CoA + NAD+ <=> Succinyl-CoA + CO2 + NADH + H+ (R08549, EC 1.2.1.105). Catalysed by 2-oxoglutarate dehydrogenase E1 component: Nc73EF (123679235); dihydrolipoyl dehydrogenase: 123680092; 2-oxoglutarate dehydrogenase E2 component (dihydrolipoamide succinyltransferase): 123670702.
2-Oxoadipate => Glutaryl-CoA. 2-Oxoadipate + CoA + NAD+ <=> Glutaryl-CoA + CO2 + NADH + H+ (R01933, EC 1.2.1.-). Catalysed by dihydrolipoyl dehydrogenase: 123680092; 2-oxoglutarate dehydrogenase E2 component (dihydrolipoamide succinyltransferase): 123670702; 2-oxoadipate dehydrogenase E1 component: 123688741.
2-Oxoadipate <=> L-2-Aminoadipate. L-2-Aminoadipate + 2-Oxoglutarate <=> 2-Oxoadipate + L-Glutamate (R01939, EC 2.6.1.39). Catalysed by kynurenine/2-aminoadipate aminotransferase: 123688705.
Pyruvate => Acetyl-CoA. Pyruvate + CoA + NAD+ <=> Acetyl-CoA + CO2 + NADH + H+ (R00209, EC 1.2.1.104). Catalysed by pyruvate dehydrogenase E1 component subunit beta: Pdhb (123676310); dihydrolipoyl dehydrogenase: 123680092; pyruvate dehydrogenase E2 component (dihydrolipoyllysine-residue acetyltransferase): muc (123682142).
3-Methyl-2-oxobutanoic acid => 2-Methylpropanoyl-CoA. 3-Methyl-2-oxobutanoic acid + CoA + NAD+ <=> 2-Methylpropanoyl-CoA + CO2 + NADH + H+ (R01210, EC 1.2.1.25). Catalysed by 2-oxoisovalerate dehydrogenase E1 component subunit alpha: BckdhA (123676518); 2-oxoisovalerate dehydrogenase E1 component subunit beta: BckdhB (123688736); dihydrolipoyl dehydrogenase: 123680092; 2-oxoisovalerate dehydrogenase E2 component (dihydrolipoyl transacylase): Dbct (123674457).
2-Oxobutanoate <=> (S)-2-Aminobutanoate. (S)-2-Aminobutanoate + 2-Oxoglutarate <=> 2-Oxobutanoate + L-Glutamate (R10991, EC 2.6.1.42). Catalysed by branched-chain amino acid aminotransferase: Bcat.
2-Oxobutanoate <=> (S)-2-Aminobutanoate. L-Alanine + 2-Oxobutanoate <=> Pyruvate + (S)-2-Aminobutanoate (R10992, EC 2.6.1.44). Catalysed by alanine-glyoxylate transaminase / (R)-3-amino-2-methylpropionate-pyruvate transaminase: 123673541.
(S)-3-Methyl-2-oxopentanoic acid => (S)-2-Methylbutanoyl-CoA. (S)-3-Methyl-2-oxopentanoic acid + CoA + NAD+ <=> (S)-2-Methylbutanoyl-CoA + CO2 + NADH + H+ (R03171, EC 1.2.1.25). Catalysed by 2-oxoisovalerate dehydrogenase E1 component subunit alpha: BckdhA; 2-oxoisovalerate dehydrogenase E1 component subunit beta: BckdhB; dihydrolipoyl dehydrogenase: 123680092; 2-oxoisovalerate dehydrogenase E2 component (dihydrolipoyl transacylase): Dbct.
Oxaloacetate <=> L-Aspartate. L-Aspartate + 2-Oxoglutarate <=> Oxaloacetate + L-Glutamate (R00355, EC 2.6.1.1). Catalysed by aspartate aminotransferase, cytoplasmic: Got1; aspartate aminotransferase, mitochondrial: Got2.
4-Methyl-2-oxopentanoate <=> L-Leucine. L-Leucine + 2-Oxoglutarate <=> 4-Methyl-2-oxopentanoate + L-Glutamate (R01090, EC 2.6.1.42). Catalysed by branched-chain amino acid aminotransferase: Bcat.
4-Methyl-2-oxopentanoate => 3-Methylbutanoyl-CoA. 4-Methyl-2-oxopentanoate + CoA + NAD+ <=> 3-Methylbutanoyl-CoA + CO2 + NADH + H+ (R01651, EC 1.2.1.25). Catalysed by 2-oxoisovalerate dehydrogenase E1 component subunit alpha: BckdhA; 2-oxoisovalerate dehydrogenase E1 component subunit beta: BckdhB; dihydrolipoyl dehydrogenase: 123680092; 2-oxoisovalerate dehydrogenase E2 component (dihydrolipoyl transacylase): Dbct.
L-Alanine <=> Pyruvate. L-Alanine + Glyoxylate <=> Pyruvate + Glycine (R00369, EC 2.6.1.44). Catalysed by alanine-glyoxylate transaminase / (R)-3-amino-2-methylpropionate-pyruvate transaminase: 123673541.
Links 2-Oxo-5-methylthiopentanoic acid and Homomethionine. 2-Oxo-5-methylthiopentanoic acid + L-Amino acid <=> Homomethionine + 2-Oxo acid (R08622, EC 2.6.1.-). Catalysed by branched-chain amino acid aminotransferase: Bcat.
Links 2-Oxo-6-methylthiohexanoic acid and Dihomomethionine. 2-Oxo-6-methylthiohexanoic acid + L-Amino acid <=> Dihomomethionine + 2-Oxo acid (R08626, EC 2.6.1.-). Catalysed by branched-chain amino acid aminotransferase: Bcat.

Modules complete in this genome:
Lysine degradation, lysine => saccharopine => acetoacetyl-CoA (M00032)
Citrate cycle, first carbon oxidation, oxaloacetate => 2-oxoglutarate (M00010)
Citrate cycle, second carbon oxidation, 2-oxoglutarate => oxaloacetate (M00011)
